AGORA2 Shigella flexneri CCH060: Fatty acid oxidation
Organism: Shigella flexneri CCH060
8 reactions and 6 genes.

1. acetyl-CoA C-acyltransferase (butanoyl-CoA) (r) (ACACT2r), EC 2.3.1.16
   Acetyl-CoA + Butanoyl-CoA ⇌ 3-Oxohexanoyl-CoA + CoA  (cytosol)
   Genes: (BE85_RS03940 or BE85_RS09645) or (BE85_RS03940 or BE85_RS09645 or BE85_RS07250)

2. acetyl-CoA C-acyltransferase (hexanoyl-CoA) (r) (ACACT3r), EC 2.3.1.16
   Acetyl-CoA + Hexanoyl-CoA (n-C6:0CoA) ⇌ 3-Oxooctanoyl-CoA + CoA  (cytosol)
   Genes: BE85_RS03940 or BE85_RS09645

3. acetyl-CoA C-acyltransferase (octanoyl-CoA) (r) (ACACT4r), EC 2.3.1.16
   Acetyl-CoA + Octanoyl-CoA (n-C8:0CoA) ⇌ 3-Oxodecanoyl-CoA + CoA  (cytosol)
   Genes: BE85_RS03940 or BE85_RS09645

4. acetyl-CoA C-acyltransferase (decanoyl-CoA) (r) (ACACT5r), EC 2.3.1.16
   Acetyl-CoA + Decanoyl-CoA (n-C10:0CoA) ⇌ 3-Oxododecanoyl-CoA + CoA  (cytosol)
   Genes: BE85_RS03940 or BE85_RS09645

5. acetyl-CoA C-acyltransferase (dodecanoyl-CoA) (r) (ACACT6r), EC 2.3.1.16
   Acetyl-CoA + Dodecanoyl-CoA (n-C12:0CoA) ⇌ 3-Oxotetradecanoyl-CoA + CoA  (cytosol)
   Genes: BE85_RS03940 or BE85_RS09645

6. acetyl-CoA C-acyltransferase (tetradecanoyl-CoA) (r) (ACACT7r), EC 2.3.1.16
   Acetyl-CoA + Tetradecanoyl-CoA (n-C14:0CoA) ⇌ 3-oxopalmitoyl-CoA(4-) + CoA  (cytosol)
   Genes: BE85_RS09645 or BE85_RS03940

7. Acetyl Coenzyme A Acp Transacylase (ACOATA), EC 2.3.1.38
   acyl carrier protein + Acetyl-CoA ⇌ Acetyl-ACP + CoA  (cytosol)
   Genes: BE85_RS16435 and BE85_RS16455

8. Malonyl Coenzyme A-Acp Transacylase (MCOATA), EC 2.3.1.85
   acyl carrier protein + Malonyl-CoA ⇌ CoA + Malonyl-[acyl-carrier protein]  (cytosol)
   Genes: BE85_RS16450